Propanoate metabolism in Escherichia coli E482
Subsystem of AGORA2 Escherichia coli E482, a genome-scale metabolic model of Escherichia coli E482, version 2.01. It holds 18 reactions and 31 genes.

1. 2-Hydroxybutyrate:NAD+ Oxidoreductase, EC 1.1.1.27
   2-Hydroxybutyrate + NAD+ <-> 2-Oxobutanoate + H+ + NADH  (cytosol)
   Genes: ERDG_RS03620

2. 2-Oxobutanoate formate lyase, EC 2.3.1.54
   2-Oxobutanoate + CoA -> Formate + Propanoyl-CoA  (cytosol)
   Genes: (ERDG_RS24820 or ERDG_RS19050 or ERDG_RS00880 or ERDG_RS14350) or ERDG_RS14350

3. Acylyl-CoA reductase
   H+ + NADPH + acryloyl-CoA(4-) <-> NADP+ + Propanoyl-CoA  (cytosol)
   Genes: WP_001281391.1

4. 2-Methylcitrate Synthase, EC 2.3.3.5
   H2O + Oxaloacetate + Propanoyl-CoA -> 2-methylcitrate(3-) + CoA + H+  (cytosol)
   Genes: (ERDG_RS21260 or WP_001285927.1) or ERDG_RS06905

5. 2-methylcitrate dehydratase, EC 4.2.1.79
   2-methylcitrate(3-) -> (Z)-but-2-ene-1,2,3-tricarboxylate + H2O  (cytosol)
   Genes: ERDG_RS21255 or WP_001275880.1

6. 2-methylisocitrate dehydratase, EC 4.2.1.99
   (Z)-but-2-ene-1,2,3-tricarboxylate + H2O -> (2S,3R)-3-hydroxybutane-1,2,3-tricarboxylate  (cytosol)

7. methylisocitrate lyase, EC 4.1.3.30
   (2S,3R)-3-hydroxybutane-1,2,3-tricarboxylate <-> Pyruvate + Succinate  (cytosol)
   Genes: WP_000052206.1 or ERDG_RS21265

8. Malonyl CoA pyruvate carboxytransferase
   Malonyl-CoA + Pyruvate <-> Acetyl-CoA + Oxaloacetate  (cytosol)
   Genes: ERDG_RS05770

9. S 2 Methyl 3 oxopropanoyl CoA pyruvate carboxyltransferase
   (S)-methylmalonyl-CoA(5-) + Pyruvate <-> Oxaloacetate + Propanoyl-CoA  (cytosol)
   Genes: ERDG_RS05770

10. Propanoyl-CoA:acetyl-CoA C-acyltransferase
   choloyl-CoA(4-) + Propanoyl-CoA <-> 3alpha,7alpha,12alpha-trihydroxy-24-oxo-5beta-cholestan-26-oyl-CoA(4-) + CoA  (cytosol)
   Genes: WP_001335915.1 or ERDG_RS21215

11. Phosphate acetyltransferase, EC 2.3.1.8
   phosphate + Propanoyl-CoA -> CoA + Propanoyl phosphate  (cytosol)
   Genes: ERDG_RS10290 or WP_000086722.1

12. Propionate kinase, EC 2.7.2.1
   ADP + Propanoyl phosphate <-> ATP + Propionate  (cytosol)
   Genes: (WP_000095707.1 or ERDG_RS10285 or ERDG_RS14355) or ERDG_RS14355 or ERDG_RS14355

13. Acetate Coenzyme A Ligase (ADP-Forming), EC 6.2.1.13
   ATP + CoA + Propionate -> ADP + phosphate + Propanoyl-CoA  (cytosol)
   Genes: (ERDG_RS06655 or WP_000078239.1) and ERDG_RS21250

14. Acetyl Coenzyme A Synthase (Propionate), EC 6.2.1.17
   ATP + CoA + Propionate -> AMP + Propanoyl-CoA + Diphosphate  (cytosol)
   Genes: ERDG_RS21250

15. 3-Hydroxypropionate Dehydrogenase, EC 1.1.1.59
   3-hydroxypropionate + NAD+ <-> H+ + 3-oxopropanoate + NADH  (cytosol)
   Genes: ERDG_RS15315

16. 3-Oxopropanoate:NADP+ oxidoreductase (decarboxylating, CoA-acetylating)
   CoA + 3-oxopropanoate + NADP+ <-> H+ + Malonyl-CoA + NADPH  (cytosol)
   Genes: WP_000799956.1 or ERDG_RS02750

17. Acetoacetyl Coenzyme A:Acetate Coa-Transferase, EC 6.2.1.16
   Acetoacetate + ATP + CoA -> Acetoacetyl-CoA + AMP + Diphosphate  (cytosol)
   Genes: (ERDG_RS08050 or WP_001295492.1) and unknown gene

18. Methylmalonyl-CoA mutase, EC 5.4.99.2
   Succinyl-CoA <-> (R)-methylmalonyl-CoA(5-)  (cytosol)
   Genes: WP_000073223.1 or ERDG_RS13335

Genes: ERDG_RS03620, ERDG_RS15315, ERDG_RS08050, WP_001295492.1, ERDG_RS06655, WP_000078239.1, ERDG_RS21250, WP_001281391.1, ERDG_RS05770, ERDG_RS21255, WP_001275880.1, WP_000052206.1, ERDG_RS21265, ERDG_RS21260, WP_001285927.1, ERDG_RS06905, WP_000073223.1, ERDG_RS13335, WP_000799956.1, ERDG_RS02750, ERDG_RS24820, ERDG_RS19050, ERDG_RS00880, ERDG_RS14350, WP_000095707.1, ERDG_RS10285, ERDG_RS14355, WP_001335915.1, ERDG_RS21215, ERDG_RS10290, WP_000086722.1